Escherichia coli K12 SEED model (migp11/consistency-analysis): Thiamin biosynthesis
Organism: Escherichia coli K-12
7 reactions and 6 genes.

reaction | equation | compartment | EC | gene rule | PMID
4-amino-5-hydroxymethyl-2-methylpyrimidine synthetase | H2O + AIR <-> 0.5 O2 + Phosphate + 2 H+ + Glycolaldehyde + Toxopyrimidine | cytosol | - | peg.3907 | -
ATP:4-amino-5-hydroxymethyl-2-methylpyrimidine 5-phosphotransferase | ATP + Toxopyrimidine <-> ADP + 4-Amino-5-phosphomethyl-2-methylpyrimidine | cytosol | 2.7.1.49 | peg.2078 | -
ATP:4-amino-2-methyl-5-phosphomethylpyrimidine phosphotransferase | ATP + 4-Amino-5-phosphomethyl-2-methylpyrimidine <-> ADP + 4-Amino-2-methyl-5-diphosphomethylpyrimidine | cytosol | 2.7.4.7 | peg.2078 | -
2-Methyl-4-amino-5-hydroxymethylpyrimidine-diphosphate:4-methyl-5- | H+ + 4-Methyl-5--2-phosphoethyl-thiazole + 4-Amino-2-methyl-5-diphosphomethylpyrimidine <-> PPi + Thiamine phosphate | cytosol | 2.5.1.3 | peg.3906 | -
ATP:thiamin-phosphate phosphotransferase | ATP + Thiamine phosphate <-> ADP + TPP | cytosol | 2.7.4.16 | peg.414 | -
ATP:thiamine phosphotransferase | ATP + Thiamin <-> ADP + Thiamine phosphate | cytosol | 2.7.1.89 | peg.1091 | -
ATP:4-methyl-5-(2-hydroxyethyl)-thiazole 2-phosphotransferase | ATP + 4-Methyl-5--2-hydroxyethyl-thiazole <-> ADP + 4-Methyl-5--2-phosphoethyl-thiazole | cytosol | 2.7.1.50 | peg.2079 | -